A KEGG organism pathway
Organism: Escherichia coli SMS-3-5 (environmental) (Prokaryotes > Bacteria > Enterobacteria > Escherichia)
Projected from a reference pathway through KEGG orthologs, so not all of it need apply to this organism.

Reaction sequence 1
1. D-Fructose 6-phosphate => D-Glucosamine 6-phosphate. L-Glutamine + D-Fructose 6-phosphate <=> L-Glutamate + D-Glucosamine 6-phosphate (R00768, EC 2.6.1.16). Catalysed by glutamine---fructose-6-phosphate transaminase (isomerizing): glmS (EcSMS35_4097).
2. D-Glucosamine 6-phosphate <=> alpha-D-Glucosamine 1-phosphate. alpha-D-Glucosamine 1-phosphate <=> D-Glucosamine 6-phosphate (R02060, EC 5.4.2.10). Catalysed by phosphoglucosamine mutase: glmM (EcSMS35_3472).
3. alpha-D-Glucosamine 1-phosphate => N-Acetyl-alpha-D-glucosamine 1-phosphate. Acetyl-CoA + alpha-D-Glucosamine 1-phosphate <=> CoA + N-Acetyl-alpha-D-glucosamine 1-phosphate (R05332, EC 2.3.1.157). Catalysed by bifunctional UDP-N-acetylglucosamine pyrophosphorylase / glucosamine-1-phosphate N-acetyltransferase: glmU (EcSMS35_4098).
4. N-Acetyl-alpha-D-glucosamine 1-phosphate => UDP-N-acetyl-alpha-D-glucosamine. UTP + N-Acetyl-alpha-D-glucosamine 1-phosphate <=> Diphosphate + UDP-N-acetyl-alpha-D-glucosamine (R00416, EC 2.7.7.23). Catalysed by bifunctional UDP-N-acetylglucosamine pyrophosphorylase / glucosamine-1-phosphate N-acetyltransferase: glmU.
5. UDP-N-acetyl-alpha-D-glucosamine => UDP-N-acetyl-3-(1-carboxyvinyl)-D-glucosamine. Phosphoenolpyruvate + UDP-N-acetyl-alpha-D-glucosamine <=> UDP-N-acetyl-3-(1-carboxyvinyl)-D-glucosamine + Orthophosphate (R00660, EC 2.5.1.7). Catalysed by UDP-N-acetylglucosamine 1-carboxyvinyltransferase: murA (EcSMS35_3485).
6. UDP-N-acetyl-3-(1-carboxyvinyl)-D-glucosamine => UDP-N-acetylmuramate. UDP-N-acetylmuramate + NAD+ <=> UDP-N-acetyl-3-(1-carboxyvinyl)-D-glucosamine + NADH + H+ (R03191, EC 1.3.1.98). Catalysed by UDP-N-acetylmuramate dehydrogenase: murB (EcSMS35_4420). Alternatively: UDP-N-acetylmuramate + NADP+ <=> UDP-N-acetyl-3-(1-carboxyvinyl)-D-glucosamine + NADPH + H+ (R03192, EC 1.3.1.98). Catalysed by UDP-N-acetylmuramate dehydrogenase: murB.

Reaction sequence 2
1. alpha-D-Glucose => alpha-D-Glucose 6-phosphate. ATP + alpha-D-Glucose <=> ADP + alpha-D-Glucose 6-phosphate (R01786, EC 2.7.1.2). Catalysed by glucokinase: glk (EcSMS35_2540).
2. alpha-D-Glucose 6-phosphate <=> D-Glucose 1-phosphate. D-Glucose 1-phosphate <=> alpha-D-Glucose 6-phosphate (R00959, EC 5.4.2.2). Catalysed by phosphoglucomutase: pgm (EcSMS35_0710).
3. D-Glucose 1-phosphate <=> UDP-glucose. UTP + D-Glucose 1-phosphate <=> Diphosphate + UDP-glucose (R00289, EC 2.7.7.9). Catalysed by UTP--glucose-1-phosphate uridylyltransferase: galU (EcSMS35_1905), galF (EcSMS35_1021).

Reaction sequence 3
1. D-Fructose 6-phosphate <=> D-Mannose 6-phosphate. D-Mannose 6-phosphate <=> D-Fructose 6-phosphate (R00772, EC 5.3.1.8). Catalysed by mannose-6-phosphate isomerase: manA (EcSMS35_1586).
2. D-Mannose 6-phosphate <=> D-Mannose 1-phosphate (R01818, EC 5.4.2.8). Catalysed by phosphomannomutase: cpsG (EcSMS35_1014).
3. D-Mannose 1-phosphate <=> GDP-mannose. GTP + D-Mannose 1-phosphate <=> Diphosphate + GDP-mannose (R00885, EC 2.7.7.13). Catalysed by mannose-1-phosphate guanylyltransferase: cpsB (EcSMS35_1013).

Reaction sequence 4
1. alpha-D-Galactose => alpha-D-Galactose 1-phosphate. ATP + alpha-D-Galactose <=> ADP + alpha-D-Galactose 1-phosphate (R01092, EC 2.7.1.6). Catalysed by galactokinase: galK (EcSMS35_0780).
2. alpha-D-Galactose 1-phosphate <=> UDP-alpha-D-galactose. UDP-glucose + alpha-D-Galactose 1-phosphate <=> D-Glucose 1-phosphate + UDP-alpha-D-galactose (R00955, EC 2.7.7.12). Catalysed by UDPglucose--hexose-1-phosphate uridylyltransferase: galT (EcSMS35_0781).

Reaction sequence 5
1. UDP-glucose <=> UDP-alpha-D-galactose (R00291, EC 5.1.3.2). Catalysed by UDP-glucose 4-epimerase: galE (EcSMS35_0782).
2. UDP-alpha-D-galactose <=> UDP-alpha-D-galactofuranose (R00505, EC 5.4.99.9). Catalysed by UDP-galactopyranose mutase: glf (EcSMS35_2265).

Further reactions
1,6-Anhydro-N-acetyl-beta-muramate => N-Acetylmuramic acid 6-phosphate. ATP + 1,6-Anhydro-N-acetyl-beta-muramate + H2O <=> ADP + N-Acetylmuramic acid 6-phosphate (R12755, EC 2.7.1.170). Catalysed by anhydro-N-acetylmuramic acid kinase: anmK (EcSMS35_1559).
UDP-glucose => UDP-glucuronate. UDP-glucose + H2O + 2 NAD+ <=> UDP-glucuronate + 2 NADH + 2 H+ (R00286, EC 1.1.1.22). Catalysed by UDPglucose 6-dehydrogenase: ugd (EcSMS35_1032).
N-Acetyl-D-glucosamine => N-Acetyl-D-glucosamine 6-phosphate. ATP + N-Acetyl-D-glucosamine <=> ADP + N-Acetyl-D-glucosamine 6-phosphate (R01201, EC 2.7.1.59). Catalysed by N-acetylglucosamine kinase: nagK (EcSMS35_2007).
D-Glucosamine 6-phosphate => D-Fructose 6-phosphate. D-Glucosamine 6-phosphate + H2O <=> D-Fructose 6-phosphate + Ammonia (R00765, EC 3.5.99.6). Catalysed by glucosamine-6-phosphate deaminase: nagB (EcSMS35_0698).
UDP-N-acetyl-alpha-D-glucosamine <=> UDP-N-acetyl-D-mannosamine (R00420, EC 5.1.3.14). Catalysed by UDP-N-acetylglucosamine 2-epimerase (non-hydrolysing): EcSMS35_4150.
N-Acetyl-D-mannosamine => N-Acetyl-D-mannosamine 6-phosphate. ATP + N-Acetyl-D-mannosamine <=> ADP + N-Acetyl-D-mannosamine 6-phosphate (R02705, EC 2.7.1.60). Catalysed by N-acylmannosamine kinase: EcSMS35_3517.
N-Acetyl-D-mannosamine 6-phosphate <=> N-Acetyl-D-glucosamine 6-phosphate. N-Acetyl-D-glucosamine 6-phosphate <=> N-Acetyl-D-mannosamine 6-phosphate (R02087, EC 5.1.3.9). Catalysed by N-acylglucosamine-6-phosphate 2-epimerase: EcSMS35_3518.
N-Acetyl-D-glucosamine 6-phosphate => D-Glucosamine 6-phosphate. N-Acetyl-D-glucosamine 6-phosphate + H2O <=> D-Glucosamine 6-phosphate + Acetate (R02059, EC 3.5.1.25). Catalysed by N-acetylglucosamine-6-phosphate deacetylase: nagA2 (EcSMS35_0697).
N-Acetyl-D-glucosamine => N-Acetyl-D-glucosamine 6-phosphate. Protein N(pi)-phospho-L-histidine + N-Acetyl-D-glucosamine <=> Protein histidine + N-Acetyl-D-glucosamine 6-phosphate (R05199, EC 2.7.1.193). Catalysed by sugar PTS system EIIA component: crr (EcSMS35_2572); N-acetylglucosamine PTS system EIICBA or EIICB component: nagE (EcSMS35_0701).
Chitobiose => N-Acetyl-D-glucosamine. Chitobiose + H2O <=> 2 N-Acetyl-D-glucosamine (R00022, EC 3.2.1.52). Catalysed by beta-N-acetylhexosaminidase: nagZ (EcSMS35_2019).
N-Acetylmuramic acid 6-phosphate <=> N-Acetyl-D-glucosamine 6-phosphate. (R)-Lactate + N-Acetyl-D-glucosamine 6-phosphate <=> N-Acetylmuramic acid 6-phosphate + H2O (R08555, EC 4.2.1.126). Catalysed by N-acetylmuramic acid 6-phosphate etherase: murQ (EcSMS35_2583).
N-Acetylmuramate => N-Acetylmuramic acid 6-phosphate. N-Acetylmuramate + Protein N(pi)-phospho-L-histidine <=> N-Acetylmuramic acid 6-phosphate + Protein histidine (R08559, EC 2.7.1.192). Catalysed by sugar PTS system EIIA component: crr; N-acetylmuramic acid PTS system EIICB component: murP (EcSMS35_2584).
alpha-D-Glucose 6-phosphate <=> beta-D-Fructose 6-phosphate (R02740, EC 5.3.1.9). Catalysed by glucose-6-phosphate isomerase: pgi (EcSMS35_4486).
alpha-D-Glucose 6-phosphate <=> D-Fructose 6-phosphate (R13199, EC 5.3.1.9). Catalysed by glucose-6-phosphate isomerase: pgi.
D-Glucose 1-phosphate <=> ADP-glucose. ATP + D-Glucose 1-phosphate <=> Diphosphate + ADP-glucose (R00948, EC 2.7.7.27). Catalysed by glucose-1-phosphate adenylyltransferase: glgC (EcSMS35_3712).
UDP-L-arabinose <=> UDP-L-arabinofuranose (R09009, EC 5.4.99.9). Catalysed by UDP-galactopyranose mutase: glf.
D-Mannose => D-Mannose 6-phosphate. Protein N(pi)-phospho-L-histidine + D-Mannose <=> Protein histidine + D-Mannose 6-phosphate (R02630, EC 2.7.1.191). Catalysed by mannose PTS system EIIAB component: manX (EcSMS35_1371); mannose PTS system EIIC component: manY (EcSMS35_1370); mannose PTS system EIID component: manZ (EcSMS35_1369).
GDP-L-fucose <=> GDP-4-dehydro-6-deoxy-D-mannose. GDP-L-fucose + NADP+ <=> GDP-4-dehydro-6-deoxy-D-mannose + NADPH + H+ (R05692, EC 1.1.1.271). Catalysed by GDP-L-fucose synthase: fcl (EcSMS35_1010).
D-Fructose => D-Fructose 6-phosphate. ATP + D-Fructose <=> ADP + D-Fructose 6-phosphate (R00760, EC 2.7.1.4). Catalysed by fructokinase: mak (EcSMS35_0424), scrK (EcSMS35_2905), EcSMS35_3992.
D-Glucose => alpha-D-Glucose 6-phosphate. Protein N(pi)-phospho-L-histidine + D-Glucose <=> Protein histidine + alpha-D-Glucose 6-phosphate (R02738, EC 2.7.1.199). Catalysed by sugar PTS system EIIA component: crr; glucose PTS system EIICB or EIICBA component: ptsG (EcSMS35_2026); maltose/glucose PTS system EIICB component: EcSMS35_2961, malX (EcSMS35_1578).

Other genes on the map
neuB (EcSMS35_3232): polysialic acid capsule biosynthesis sialic acid synthase NeuB [K01654; EC 2.5.1.56]
nanA (EcSMS35_3520): N-acetylneuraminate lyase [K01639; EC 4.1.3.3]
neuA (EcSMS35_3231): polysialic acid capsule biosynthesis N-acylneuraminate cytidylyltransferase NeuA [K00983; EC 2.7.7.43]
wecC (EcSMS35_4151): UDP-N-acetyl-D-mannosamine dehydrogenase [K02472; EC 1.1.1.336]
arnA (EcSMS35_2409): UDP-glucuronic acid decarboxylase/UDP-4-amino-4-deoxy-L-arabinose formyltransferase [K10011; EC 2.1.2.13, 1.1.1.305]
arnB (EcSMS35_2407): UDP-4-amino-4-deoxy-L-arabinose--oxoglutarate aminotransferase [K07806; EC 2.6.1.87]
arnC (EcSMS35_2408): undecaprenyl-phosphate 4-deoxy-4-formamido-L-arabinose transferase [K10012; EC 2.4.2.53]
EcSMS35_2410: polysaccharide deacetylase domain protein [K13014; EC 3.5.1.-]
gmd (EcSMS35_1009): GDP-mannose 4,6-dehydratase [K01711; EC 4.2.1.47]

Name of this pathway: Amino sugar and nucleotide sugar metabolism - Escherichia coli SMS-3-5 (environmental)
KEGG pathway ecm00520
Class: Metabolism > Glycan biosynthesis and metabolism

Modules complete in this genome
UDP-Glc biosynthesis, Glc => UDP-Glc (M00549)
UDP-Gal biosynthesis, Gal => UDP-Gal (M00554)
UDP-GlcNAc biosynthesis, prokaryotes, Fru-6P => UDP-GlcNAc (M00909)
UDP-MurNAc biosynthesis, Fru-6P => UDP-MurNAc (M00995)
UDP-Galf biosynthesis, UDP-Glc => UDP-Galf (M01004)
GDP-Man biosynthesis, Fru-6P => GDP-Man (M01000)
